Metabolic pathways - Penaeus japonicus (kuruma prawn) (part 4 of 10)
KEGG pathway pja01100
Organism: Penaeus japonicus (kuruma prawn) (Eukaryotes > Animals > other Arthropods > Crustaceans)
Derived from the reference map by orthology, which does not show that the pathway is active here.

## C10-C20 isoprenoid biosynthesis, non-plant eukaryotes (module M00367, complete in this genome)
Step 1: Dimethylallyl diphosphate + Isopentenyl diphosphate <=> Geranyl diphosphate. Dimethylallyl diphosphate + Isopentenyl diphosphate <=> Diphosphate + Geranyl diphosphate (R01658, EC 2.5.1.1). Catalysed by farnesyl diphosphate synthase: Fpps (122246647); geranylgeranyl diphosphate synthase, type III: 122252122, qm (122253095).
Step 2: Geranyl diphosphate + Isopentenyl diphosphate <=> trans,trans-Farnesyl diphosphate. Geranyl diphosphate + Isopentenyl diphosphate <=> Diphosphate + trans,trans-Farnesyl diphosphate (R02003, EC 2.5.1.10). Catalysed by farnesyl diphosphate synthase: Fpps; geranylgeranyl diphosphate synthase, type III: 122252122, qm.
Step 3: trans,trans-Farnesyl diphosphate + Isopentenyl diphosphate <=> Geranylgeranyl diphosphate. trans,trans-Farnesyl diphosphate + Isopentenyl diphosphate <=> Diphosphate + Geranylgeranyl diphosphate (R02061, EC 2.5.1.29). Catalysed by geranylgeranyl diphosphate synthase, type III: 122252122, qm.

## Adenine ribonucleotide biosynthesis, IMP => ADP,ATP (module M00049, complete in this genome)
Step 1: IMP <=> N6-(1,2-Dicarboxyethyl)-AMP. GTP + IMP + L-Aspartate <=> GDP + Orthophosphate + N6-(1,2-Dicarboxyethyl)-AMP (R01135, EC 6.3.4.4). Catalysed by adenylosuccinate synthase: Adss (122258576).
Step 2: N6-(1,2-Dicarboxyethyl)-AMP <=> AMP. Reaction R01083. No gene is listed for this step.
Step 3: AMP => ADP. ATP + AMP <=> 2 ADP (R00127, EC 2.7.4.3). Catalysed by adenylate kinase: Ak6 (122254287). Alternatively: Nucleoside triphosphate + AMP <=> NDP + ADP (R00333, EC 2.7.4.10). Catalysed by nucleoside-triphosphate--adenylate kinase: Ak3 (122255871).
Step 4: ADP <=> ATP. ATP + NDP <=> ADP + Nucleoside triphosphate (R00331, EC 2.7.4.6). Catalysed by nucleoside-diphosphate kinase: 122246466, awd, nmdyn-D7.

## Inositol phosphate metabolism, Ins(1,3,4)P3 => phytate (module M00132, complete in this genome)
Step 1: 1D-myo-Inositol 1,3,4-trisphosphate <=> 1D-myo-Inositol 1,3,4,6-tetrakisphosphate. ATP + 1D-myo-Inositol 1,3,4-trisphosphate <=> ADP + 1D-myo-Inositol 1,3,4,6-tetrakisphosphate (R03429, EC 2.7.1.159). Catalysed by inositol-1,3,4-trisphosphate 5/6-kinase / inositol-tetrakisphosphate 1-kinase: LOC122243253 (122243253).
Step 2: 1D-myo-Inositol 1,3,4,6-tetrakisphosphate <=> 1D-myo-Inositol 1,3,4,5,6-pentakisphosphate. ATP + 1D-myo-Inositol 1,3,4,6-tetrakisphosphate <=> ADP + 1D-myo-Inositol 1,3,4,5,6-pentakisphosphate (R03478, EC 2.7.1.140). Catalysed by inositol-polyphosphate multikinase: Ipk2 (122247991).
Step 3: 1D-myo-Inositol 1,3,4,5,6-pentakisphosphate <=> Phytic acid. Phytic acid + ADP <=> 1D-myo-Inositol 1,3,4,5,6-pentakisphosphate + ATP (R05202, EC 2.7.1.158). Catalysed by inositol-pentakisphosphate 2-kinase: 122257880.

## Glycosaminoglycan biosynthesis, chondroitin sulfate backbone (module M00058, complete in this genome)
Step 1: (Gal)2 (GlcA)1 (Xyl)1 (Ser)1 <=> (Gal)2 (GalNAc)1 (GlcA)1 (Xyl)1 (Ser)1. UDP-N-acetyl-D-galactosamine + G00157 <=> UDP + G00158 (R05929, EC 2.4.1.174). Catalysed by chondroitin sulfate N-acetylgalactosaminyltransferase 1/2: Csgalnact (122247263), 122253243, 122264961.
Step 2: (Gal)2 (GalNAc)1 (GlcA)1 (Xyl)1 (Ser)1 <=> (Gal)2 (GalNAc)1 (GlcA)2 (Xyl)1 (Ser)1. UDP-D-glucuronate + G00158 <=> UDP + G00159 (R05931, EC 2.4.1.226). Catalysed by chondroitin polymerizing factor: Chpf (122261425); chondroitin sulfate synthase: Chsy (122260092).
Step 3: (Gal)2 (GalNAc)1 (GlcA)2 (Xyl)1 (Ser)1 <=> (Gal)2 (GalNAc)2 (GlcA)2 (Xyl)1 (Ser)1. UDP-N-acetyl-D-galactosamine + G00159 <=> UDP + G00160 (R05932, EC 2.4.1.175). Catalysed by chondroitin polymerizing factor: Chpf; chondroitin sulfate synthase: Chsy.

## Glycosaminoglycan biosynthesis, heparan sulfate backbone (module M00059, complete in this genome)
Step 1: (Gal)2 (GlcA)1 (Xyl)1 (Ser)1 <=> (Gal)2 (GlcA)1 (GlcNAc)1 (Xyl)1 (Ser)1. UDP-N-acetyl-D-glucosamine + G00157 <=> UDP + G00162 (R05930, EC 2.4.1.223). Catalysed by alpha-1,4-N-acetylglucosaminyltransferase EXTL3: botv (122245774).
Step 2: (Gal)2 (GlcA)1 (GlcNAc)1 (Xyl)1 (Ser)1 <=> (Gal)2 (GlcA)2 (GlcNAc)1 (Xyl)1 (Ser)1. UDP-D-glucuronate + G00162 <=> UDP + G00163 (R05935, EC 2.4.1.225). Catalysed by glucuronyl/N-acetylglucosaminyl transferase EXT1: ttv (122263365); glucuronyl/N-acetylglucosaminyl transferase EXT2: LOC122264403 (122264403).
Step 3: (Gal)2 (GlcA)2 (GlcNAc)1 (Xyl)1 (Ser)1 <=> (Gal)2 (GlcA)2 (GlcNAc)2 (Xyl)1 (Ser)1. UDP-N-acetyl-D-glucosamine + G00163 <=> UDP + G00164 (R05936, EC 2.4.1.224). Catalysed by alpha-1,4-N-acetylglucosaminyltransferase EXTL3: botv.

## Acylglycerol degradation (module M00098, complete in this genome)
Step 1: Triacylglycerol <=> 1,2-Diacyl-sn-glycerol. Triacylglycerol + H2O <=> 1,2-Diacyl-sn-glycerol + Fatty acid (R02250, EC 3.1.1.3). Catalysed by bile salt-stimulated lipase: 122255243; pancreatic triacylglycerol lipase: 122253022, 122257700; pancreatic lipase-related protein 1: 122253496.
Step 2: 1,2-Diacyl-sn-glycerol <=> 1-Acylglycerol. 1,2-Diacyl-sn-glycerol + H2O <=> 1-Acylglycerol + Fatty acid (R02687, EC 3.1.1.3). Catalysed by bile salt-stimulated lipase: 122255243; pancreatic triacylglycerol lipase: 122253022, 122257700; pancreatic lipase-related protein 1: 122253496.
Step 3: 1-Acylglycerol <=> Glycerol. 1-Acylglycerol + H2O <=> Glycerol + Fatty acid (R01351, EC 3.1.1.23). Catalysed by acylglycerol lipase: 122255399; abhydrolase domain-containing protein 16A: LOC122267463 (122267463).

## Propanoyl-CoA metabolism, propanoyl-CoA => succinyl-CoA (module M00741, complete in this genome)
Step 1: Propanoyl-CoA <=> (S)-Methylmalonyl-CoA. ATP + Propanoyl-CoA + HCO3- <=> ADP + Orthophosphate + (S)-Methylmalonyl-CoA (R01859, EC 6.4.1.3). Catalysed by propionyl-CoA carboxylase alpha subunit: 122244206; propionyl-CoA carboxylase beta subunit: 122246464.
Step 2: (S)-Methylmalonyl-CoA <=> (R)-Methylmalonyl-CoA. (R)-Methylmalonyl-CoA <=> (S)-Methylmalonyl-CoA (R02765, EC 5.1.99.1). Catalysed by methylmalonyl-CoA/ethylmalonyl-CoA epimerase: 122255383.
Step 3: (R)-Methylmalonyl-CoA <=> Succinyl-CoA (R00833, EC 5.4.99.2). Catalysed by methylmalonyl-CoA mutase: 122254656.

## Lipoic acid biosynthesis, animals and bacteria, octanoyl-ACP => dihydrolipoyl-H => dihydrolipoyl-E2 (module M00883, complete in this genome)
Step 1: Octanoyl-[acp] <=> [Glycine cleavage system H]-N6-octanoyl-L-lysine. Octanoyl-[acp] + Glycine cleavage system H <=> [Glycine cleavage system H]-N6-octanoyl-L-lysine + Acyl-carrier protein (R12428, EC 2.3.1.181). Catalysed by lipoyl(octanoyl) transferase 2: Lipt2 (122267092).
Step 2: [Glycine cleavage system H]-N6-octanoyl-L-lysine <=> Dihydrolipoylprotein. [Glycine cleavage system H]-N6-octanoyl-L-lysine + [Fe-S] cluster scaffold protein carrying a [4Fe-4S]2+ cluster + 2 S-Adenosyl-L-methionine + 2 Reduced [2Fe-2S] ferredoxin + 8 H+ <=> Dihydrolipoylprotein + [Fe-S] cluster scaffold protein + 2 Hydrogen sulfide + 4 Fe2+ + 2 L-Methionine + 2 5'-Deoxyadenosine + 2 Oxidized [2Fe-2S] ferredoxin (R12424, EC 2.8.1.8). Catalysed by lipoyl synthase: Las (122258721).
Step 3: Dihydrolipoylprotein <=> Enzyme N6-(dihydrolipoyl)lysine. Dihydrolipoylprotein + Lipoyl-carrier protein E2 <=> Glycine cleavage system H + Enzyme N6-(dihydrolipoyl)lysine (R12432, EC 2.3.1.204). Catalysed by lipoyltransferase 1: Lipt1 (122253451).

## Betaine metabolism, animals, betaine => glycine (module M00974, complete in this genome)
Step 1: Betaine <=> N,N-Dimethylglycine. Betaine + L-Homocysteine <=> N,N-Dimethylglycine + L-Methionine (R02821, EC 2.1.1.5). Catalysed by betaine-homocysteine S-methyltransferase: LOC122245301 (122245301), LOC122247003 (122247003), LOC122258389 (122258389), LOC122266441 (122266441).
Step 2: N,N-Dimethylglycine <=> Sarcosine. N,N-Dimethylglycine + Tetrahydrofolate + Electron-transferring flavoprotein <=> Sarcosine + 5,10-Methylenetetrahydrofolate + Reduced electron-transferring flavoprotein (R01565, EC 1.5.8.4). Catalysed by dimethylglycine dehydrogenase: 122247004.
Step 3: Sarcosine <=> Glycine. Sarcosine + Tetrahydrofolate + Electron-transferring flavoprotein <=> Glycine + 5,10-Methylenetetrahydrofolate + Reduced electron-transferring flavoprotein (R00611, EC 1.5.8.3). Catalysed by sarcosine dehydrogenase: LOC122255467 (122255467), Sardh (122265981).

## GPI-anchor remodeling (module M00983, complete in this genome)
Step 1: C22970 <=> C22971. C22970 + H2O <=> C22971 + Hexadecanoic acid (R13398, EC 3.-.-.-). Catalysed by GPI inositol-deacylase: PGAP1 (122257536).
Step 2: C22971 <=> C22963. C22971 + H2O <=> C22963 + Ethanolamine phosphate (R13399, EC 3.1.-.-). Catalysed by ethanolamine phosphate phosphodiesterase: PGAP5 (122263642).
Step 3: C22963 <=> C22964. C22963 + H2O <=> C22964 + Unsaturated fatty acid (R13394, EC 3.1.1.-). Catalysed by post-GPI attachment to proteins factor 3: PGAP3 (122254677).
Step 4: C22964 <=> C22965. Reaction R13396. No gene is listed for this step.

## GDP-Man biosynthesis, Fru-6P => GDP-Man (module M01000, complete in this genome)
Step 1: D-Fructose 6-phosphate <=> D-Mannose 6-phosphate. D-Mannose 6-phosphate <=> D-Fructose 6-phosphate (R00772, EC 5.3.1.8). Catalysed by mannose-6-phosphate isomerase: Mpi (122253515).
Step 2: D-Mannose 6-phosphate <=> D-Mannose 1-phosphate (R01818, EC 5.4.2.8). Catalysed by phosphomannomutase: Pmm2 (122246249).
Step 3: D-Mannose 1-phosphate <=> GDP-mannose. GTP + D-Mannose 1-phosphate <=> Diphosphate + GDP-mannose (R00885, EC 2.7.7.13). Catalysed by mannose-1-phosphate guanylyltransferase: Gmppa (122258159).

## Polyamine biosynthesis, arginine => ornithine => putrescine (module M00134, complete in this genome)
Step 1: L-Arginine <=> L-Ornithine. L-Arginine + H2O <=> L-Ornithine + Urea (R00551, EC 3.5.3.1). Catalysed by arginase: arg (122245968).
Step 2: L-Ornithine <=> Putrescine. L-Ornithine <=> Putrescine + CO2 (R00670, EC 4.1.1.17). Catalysed by ornithine decarboxylase: 122264437.

## GABA biosynthesis, eukaryotes, putrescine => GABA (module M00135, complete in this genome)
Step 1: Putrescine <=> N-Acetylputrescine. Reaction R01156. No gene is listed for this step.
Step 2: N-Acetylputrescine <=> N4-Acetylaminobutanal. N-Acetylputrescine + H2O + Oxygen <=> N4-Acetylaminobutanal + Ammonia + Hydrogen peroxide (R04025, EC 1.4.3.4). Catalysed by monoamine oxidase: 122251567.
Step 3: N4-Acetylaminobutanal <=> 4-Acetamidobutanoate. N4-Acetylaminobutanal + NAD+ + H2O <=> 4-Acetamidobutanoate + NADH + H+ (R05050, EC 1.2.1.3). Catalysed by aldehyde dehydrogenase (NAD+): 122248064; aldehyde dehydrogenase family 9 member A1: LOC122249287 (122249287); aldehyde dehydrogenase family 7 member A1: Aldh7A1.
Step 4: 4-Acetamidobutanoate <=> 4-Aminobutanoate. Reaction R01987. No gene is listed for this step.

## Cysteine biosynthesis, homocysteine + serine => cysteine (module M00338, complete in this genome)
Step 1: L-Serine + L-Homocysteine <=> L-Cystathionine. L-Serine + L-Homocysteine <=> L-Cystathionine + H2O (R01290, EC 4.2.1.22). Catalysed by cystathionine beta-synthase: LOC122248961 (122248961).
Step 2: L-Cystathionine <=> L-Cysteine. L-Cystathionine + H2O <=> L-Cysteine + Ammonia + 2-Oxobutanoate (R01001, EC 4.4.1.1). Catalysed by cystathionine gamma-lyase: Cth (122253533).

## Glutathione biosynthesis, glutamate => glutathione (module M00118, complete in this genome)
Step 1: L-Glutamate <=> gamma-L-Glutamyl-L-cysteine. ATP + L-Glutamate + L-Cysteine <=> ADP + Orthophosphate + gamma-L-Glutamyl-L-cysteine (R00894, EC 6.3.2.2). Catalysed by glutamate---cysteine ligase catalytic subunit: Gclc (122252091); glutamate---cysteine ligase regulatory subunit: Gclm (122257120).
Step 2: gamma-L-Glutamyl-L-cysteine <=> Glutathione. ATP + gamma-L-Glutamyl-L-cysteine + Glycine <=> ADP + Orthophosphate + Glutathione (R00497, EC 6.3.2.3). Catalysed by glutathione synthase: 122260890.

## Proline biosynthesis, glutamate => proline (module M00015, complete in this genome)
Step 1: L-Glutamate <=> L-Glutamyl 5-phosphate. ATP + L-Glutamate <=> ADP + L-Glutamyl 5-phosphate (R00239, EC 2.7.2.11). Catalysed by delta-1-pyrroline-5-carboxylate synthetase: P5CS (122265718).
Step 2: L-Glutamyl 5-phosphate <=> L-Glutamate 5-semialdehyde. L-Glutamate 5-semialdehyde + Orthophosphate + NADP+ <=> L-Glutamyl 5-phosphate + NADPH + H+ (R03313, EC 1.2.1.41). Catalysed by delta-1-pyrroline-5-carboxylate synthetase: P5CS.
Step 3: L-Glutamate 5-semialdehyde <=> (S)-1-Pyrroline-5-carboxylate. L-Glutamate 5-semialdehyde <=> (S)-1-Pyrroline-5-carboxylate + H2O (R03314). Non-enzymatic.
Step 4: (S)-1-Pyrroline-5-carboxylate <=> L-Proline. Reaction R01251. No gene is listed for this step.

## Sphingosine degradation (module M00100, complete in this genome)
Step 1: Sphingosine <=> Sphingosine 1-phosphate. Sphingosine + ATP <=> Sphingosine 1-phosphate + ADP (R01926, EC 2.7.1.91). Catalysed by sphingosine kinase: LOC122265827 (122265827).
Step 2: Sphingosine 1-phosphate <=> Ethanolamine phosphate. Sphingosine 1-phosphate <=> Ethanolamine phosphate + Hexadecenal (R06516, EC 4.1.2.27). Catalysed by sphinganine-1-phosphate aldolase: Sply (122242638), 122253635.

## Phosphatidylethanolamine (PE) biosynthesis, ethanolamine => PE (module M00092, complete in this genome)
Step 1: Ethanolamine <=> Ethanolamine phosphate. ATP + Ethanolamine <=> ADP + Ethanolamine phosphate (R01468, EC 2.7.1.82). Catalysed by choline/ethanolamine kinase: 122260116.
Step 2: Ethanolamine phosphate <=> CDP-ethanolamine. CTP + Ethanolamine phosphate <=> Diphosphate + CDP-ethanolamine (R02038, EC 2.7.7.14). Catalysed by ethanolamine-phosphate cytidylyltransferase: Pect (122253521).
Step 3: CDP-ethanolamine <=> Phosphatidylethanolamine. Reaction R02057. No gene is listed for this step.

## Glycogen degradation, glycogen => glucose-6P (module M00855, complete in this genome)
Step 1: Starch <=> D-Glucose 1-phosphate. Starch + Orthophosphate <=> Amylose + D-Glucose 1-phosphate (R02111, EC 2.4.1.1). Catalysed by glycogen phosphorylase: Glyp (122246447); glycogen debranching enzyme: 122251878.
Step 2: D-Glucose 1-phosphate <=> D-Glucose 6-phosphate (R08639, EC 5.4.2.2). Catalysed by phosphoglucomutase: Pgm1 (122262034).

## Proline degradation, proline => glutamate (module M00970, complete in this genome)
Step 1: L-Proline <=> (S)-1-Pyrroline-5-carboxylate. L-Proline + Quinone <=> (S)-1-Pyrroline-5-carboxylate + Hydroquinone (R01253, EC 1.5.5.2). Catalysed by proline dehydrogenase: 122263489.
Step 2: (S)-1-Pyrroline-5-carboxylate <=> L-Glutamate 5-semialdehyde. L-Glutamate 5-semialdehyde <=> (S)-1-Pyrroline-5-carboxylate + H2O (R03314). Non-enzymatic.
Step 3: L-Glutamate 5-semialdehyde <=> L-Glutamate. L-Glutamate 5-semialdehyde + NADP+ + H2O <=> L-Glutamate + NADPH + H+ (R13148, EC 1.2.1.88). Catalysed by 1-pyrroline-5-carboxylate dehydrogenase: P5CDh1 (122265812).

## GDP-L-Fuc biosynthesis, GDP-Man => GDP-L-Fuc (module M01016, complete in this genome)
Step 1: GDP-mannose <=> GDP-4-dehydro-6-deoxy-D-mannose. GDP-mannose <=> GDP-4-dehydro-6-deoxy-D-mannose + H2O (R00888, EC 4.2.1.47). Catalysed by GDPmannose 4,6-dehydratase: Gmd (122255780).
Step 2: GDP-4-dehydro-6-deoxy-D-mannose <=> GDP-L-fucose. GDP-L-fucose + NADP+ <=> GDP-4-dehydro-6-deoxy-D-mannose + NADPH + H+ (R05692, EC 1.1.1.271). Catalysed by GDP-L-fucose synthase: Gmer (122256523).

## GDP-L-Fuc biosynthesis, L-Fuc => GDP-L-Fuc (module M01001, complete in this genome)
Step 1: L-Fucose <=> L-Fucose 1-phosphate. ATP + L-Fucose <=> ADP + L-Fucose 1-phosphate (R03161, EC 2.7.1.52). Catalysed by fucokinase: 122267420.
Step 2: L-Fucose 1-phosphate <=> GDP-L-fucose. GTP + L-Fucose 1-phosphate <=> Diphosphate + GDP-L-fucose (R01951, EC 2.7.7.30). Catalysed by fucose-1-phosphate guanylyltransferase: 122250078.

## GPI-anchor biosynthesis, core oligosaccharide (module M00065, partly present)
Step 1: 1-Phosphatidyl-D-myo-inositol <=> (GlcNAc)1 (Ino-P)1. UDP-N-acetyl-D-glucosamine + 1-Phosphatidyl-D-myo-inositol <=> UDP + G00143 (R05916, EC 2.4.1.198). Catalysed by phosphatidylinositol N-acetylglucosaminyltransferase subunit A: PIG-A (122263941); phosphatidylinositol N-acetylglucosaminyltransferase subunit H: 122266618; phosphatidylinositol N-acetylglucosaminyltransferase subunit C: PIG-C (122254947); phosphatidylinositol N-acetylglucosaminyltransferase subunit Q: PIG-Q (122266501); phosphatidylinositol N-acetylglucosaminyltransferase subunit P: 122257071.
Step 2: (GlcNAc)1 (Ino-P)1 <=> (GlcN)1 (Ino-P)1. G00143 + H2O <=> G00144 + Acetate (R05917, EC 3.5.1.89). Catalysed by N-acetylglucosaminylphosphatidylinositol deacetylase: PIG-L (122251977).
Step 3: (GlcN)1 (Ino-P)1 <=> (GlcN)1 (Ino(acyl)-P)1. G00144 + Palmitoyl-CoA <=> G00145 + CoA (R05918, EC 2.3.-.-). Catalysed by glucosaminylphosphatidylinositol acyltransferase: 122253605.
Step 4: (GlcN)1 (Ino(acyl)-P)1 <=> (GlcN)1 (Ino(acyl)-P)1 (Man)1. Dolichyl phosphate D-mannose + G00145 <=> Dolichyl phosphate + G00146 (R05919, EC 2.4.1.-). Catalysed by GPI mannosyltransferase 1 subunit M: PIG-M (122252750); GPI mannosyltransferase 1 subunit X: 122261998.
Step 5: (GlcN)1 (Ino(acyl)-P)1 (Man)1 <=> (GlcN)1 (Ino(acyl)-P)1 (Man)2. G00146 + Dolichyl phosphate D-mannose <=> G13128 + Dolichyl phosphate (R12350, EC 2.4.1.-). Catalysed by GPI mannosyltransferase 2: PIG-V (122257429).
Step 6: (GlcN)1 (Ino(acyl)-P)1 (Man)2 <=> (GlcN)1 (Ino(acyl)-P)1 (Man)2 (EtN)1 (P)1. G13128 + Phosphatidylethanolamine <=> G00148 + 1,2-Diacyl-sn-glycerol (R12351, EC 2.7.-.-). Catalysed by GPI ethanolamine phosphate transferase 1: PIG-N (122242082).
Step 7: (GlcN)1 (Ino(acyl)-P)1 (Man)2 (EtN)1 (P)1 <=> (GlcN)1 (Ino(acyl)-P)1 (Man)3 (EtN)1 (P)1. Dolichyl phosphate D-mannose + G00148 <=> Dolichyl phosphate + G00149 (R05922, EC 2.4.1.-). Catalysed by GPI mannosyltransferase 3: PIG-B (122243610).
Step 8: (GlcN)1 (Ino(acyl)-P)1 (Man)3 (EtN)1 (P)1 <=> (GlcN)1 (Ino(acyl)-P)1 (Man)3 (EtN)2 (P)2. Phosphatidylethanolamine + G00149 <=> 1,2-Diacyl-sn-glycerol + G13044 (R08107, EC 2.7.-.-). Catalysed by GPI ethanolamine phosphate transferase 2/3 subunit F: PIG-F (122250428); GPI ethanolamine phosphate transferase 3 subunit O: PIG-O (122262569).
Step 9: (GlcN)1 (Ino(acyl)-P)1 (Man)3 (EtN)2 (P)2 <=> (GlcN)1 (Ino(acyl)-P)1 (Man)3 (EtN)3 (P)3. Phosphatidylethanolamine + G13044 <=> 1,2-Diacyl-sn-glycerol + G13152 (R12702, EC 2.7.-.-). Catalysed by GPI ethanolamine phosphate transferase 2/3 subunit F: PIG-F; ethanolamine phosphate transferase 2 subunit G: 122266817.

## Photorespiration (module M00532, partly present)
Step 1: D-Ribulose 1,5-bisphosphate <=> 2-Phosphoglycolate + 3-Phospho-D-glycerate. Reaction R03140. No gene is listed for this step.
Step 2: 2-Phosphoglycolate <=> Glycolate. 2-Phosphoglycolate + H2O <=> Glycolate + Orthophosphate (R01334, EC 3.1.3.18). Catalysed by phosphoglycolate phosphatase: 122250525, 122255353, 122255905.
Step 3: Glycolate + Oxygen <=> Glyoxylate + Hydrogen peroxide (R00475, EC 1.1.3.15). Catalysed by (S)-2-hydroxy-acid oxidase: Hao (122247753).
Step 4: Hydrogen peroxide => Oxygen. 2 Hydrogen peroxide <=> Oxygen + 2 H2O (R00009, EC 1.11.1.6). Catalysed by catalase: Cat (122243766).
Step 5: From the product of step 3: Glyoxylate + L-Glutamate <=> 2-Oxoglutarate + Glycine. Glycine + 2-Oxoglutarate <=> Glyoxylate + L-Glutamate (R00372, EC 2.6.1.44). Catalysed by alanine-glyoxylate transaminase / (R)-3-amino-2-methylpropionate-pyruvate transaminase: 122266894; alanine-glyoxylate transaminase / serine-glyoxylate transaminase / serine-pyruvate transaminase: Agxt (122249608).
  Alternative to step 5: Glyoxylate <=> Glycine. L-Alanine + Glyoxylate <=> Pyruvate + Glycine (R00369, EC 2.6.1.44). Catalysed by alanine-glyoxylate transaminase / (R)-3-amino-2-methylpropionate-pyruvate transaminase: 122266894; alanine-glyoxylate transaminase / serine-glyoxylate transaminase / serine-pyruvate transaminase: Agxt.
Step 6: Glycine <=> L-Serine. Reaction R00945 (122257739, 122257742, Shmt), as in step 1 of module M00141.
Step 7: L-Serine + Glyoxylate <=> Hydroxypyruvate + Glycine (R00588, EC 2.6.1.45). Catalysed by alanine-glyoxylate transaminase / serine-glyoxylate transaminase / serine-pyruvate transaminase: Agxt.
Step 8: Hydroxypyruvate <=> D-Glycerate. D-Glycerate + NAD+ <=> Hydroxypyruvate + NADH + H+ (R01388, EC 1.1.1.81). Catalysed by glyoxylate/hydroxypyruvate reductase: LOC122254184 (122254184). Alternatively: D-Glycerate + NADP+ <=> Hydroxypyruvate + NADPH + H+ (R01392, EC 1.1.1.79, 1.1.1.81). Catalysed by glyoxylate/hydroxypyruvate reductase: LOC122254184.
Step 9: D-Glycerate <=> 3-Phospho-D-glycerate. Reaction R01514. No gene is listed for this step.
Step 10: From the product of step 7: Glycine <=> Ammonia. Reaction R01221 (122248491, 122260382, 122250984, LOC122257971, ppl), as in step 4 of module M00621.

## Pentose phosphate pathway (Pentose phosphate cycle) (module M00004, partly present)
Step 1: beta-D-Glucose 6-phosphate <=> D-Glucono-1,5-lactone 6-phosphate. Reaction R02736 or R10907. No gene is listed for this step.
Step 2: D-Glucono-1,5-lactone 6-phosphate <=> 6-Phospho-D-gluconate. D-Glucono-1,5-lactone 6-phosphate + H2O <=> 6-Phospho-D-gluconate (R02035, EC 3.1.1.31). Catalysed by 6-phosphogluconolactonase: Pgls (122248091).
Step 3: 6-Phospho-D-gluconate <=> D-Ribulose 5-phosphate. Reaction R01528 or R10221. No gene is listed for this step.
Step 4: D-Ribulose 5-phosphate <=> D-Xylulose 5-phosphate. Reaction R01529 (Rpe), as in step 4 of module M00007.
Step 5: From the product of step 3: D-Ribulose 5-phosphate <=> D-Ribose 5-phosphate. Reaction R01056 (Rpi), as in step 5 of module M00007.
Step 6: D-Ribose 5-phosphate + D-Xylulose 5-phosphate <=> Sedoheptulose 7-phosphate + D-Glyceraldehyde 3-phosphate. Reaction R01641 (122260680), as in step 3 of module M00007.
Step 7: Sedoheptulose 7-phosphate + D-Glyceraldehyde 3-phosphate <=> D-Erythrose 4-phosphate + D-Fructose 6-phosphate. Reaction R08575 (Taldo), as in step 2 of module M00007.
Step 8: D-Erythrose 4-phosphate + D-Xylulose 5-phosphate <=> D-Fructose 6-phosphate + D-Glyceraldehyde 3-phosphate. Reaction R01067 (122260680), as in step 1 of module M00007.
Step 9: D-Fructose 6-phosphate <=> alpha-D-Glucose 6-phosphate. Reaction R13199 (122255165), as in step 2 of module M00001.
Step 10: alpha-D-Glucose 6-phosphate <=> beta-D-Glucose 6-phosphate (R02739, EC 5.1.3.15, 5.3.1.9). Catalysed by glucose-6-phosphate 1-epimerase: 122260779; glucose-6-phosphate isomerase: 122255165.

## N-glycan biosynthesis, complex type (module M00075, partly present)
Step 1: (GlcNAc)3 (Man)5 (Asn)1 <=> (GlcNAc)3 (Man)3 (Asn)1. G00013 + 2 H2O <=> G00014 + 2 alpha-D-Mannose (R05984, EC 3.2.1.114). Catalysed by alpha-mannosidase II: 122246341.
Step 2: (GlcNAc)3 (Man)3 (Asn)1 <=> (GlcNAc)4 (Man)3 (Asn)1. UDP-N-acetyl-D-glucosamine + G00014 <=> UDP + G00015 (R05985, EC 2.4.1.143). Catalysed by alpha-1,6-mannosyl-glycoprotein beta-1,2-N-acetylglucosaminyltransferase: 122246174, 122262869.
Step 3: (GlcNAc)4 (Man)3 (Asn)1 <=> (GlcNAc)5 (Man)3 (Asn)1. Reaction R05986. No gene is listed for this step.
Step 4: From the product of step 2: (GlcNAc)4 (Man)3 (Asn)1 <=> (GlcNAc)5 (Man)3 (Asn)1. UDP-N-acetyl-D-glucosamine + G00015 <=> UDP + G00020 (R05987, EC 2.4.1.145). Catalysed by alpha-1,3-mannosylglycoprotein beta-1,4-N-acetylglucosaminyltransferase A/B: Mgat4a (122246259).
Step 5: (GlcNAc)5 (Man)3 (Asn)1 <=> (GlcNAc)6 (Man)3 (Asn)1. Reaction R05991. No gene is listed for this step.
Step 6: (GlcNAc)6 (Man)3 (Asn)1 <=> (GlcNAc)7 (Man)3 (Asn)1. UDP-N-acetyl-D-glucosamine + G00021 <=> UDP + G00022 (R05992, EC 2.4.1.201). Catalysed by alpha-1,3-mannosylglycoprotein beta-1,4-N-acetylglucosaminyltransferase C: 122265764.
Step 7: From the product of step 2: (GlcNAc)4 (Man)3 (Asn)1 <=> Core fucose. GDP-L-fucose + G00015 <=> GDP + Core fucose (R05988, EC 2.4.1.68). Catalysed by glycoprotein 6-alpha-L-fucosyltransferase: 122243326, 122244405, 122254187, 122258795, 122259880.
Step 8: Core fucose <=> (Gal)2 (GlcNAc)4 (LFuc)1 (Man)3 (Asn)1. 2 UDP-D-galactose + Core fucose <=> 2 UDP + G00017 (R05989, EC 2.4.1.38). Catalysed by beta-1,4-galactosyltransferase 1: 122252242; beta-1,4-galactosyltransferase 2: 122242953; beta-1,4-galactosyltransferase 3: 122261656.
Step 9: (Gal)2 (GlcNAc)4 (LFuc)1 (Man)3 (Asn)1 <=> DS 3. Reaction R05990. No gene is listed for this step.

## beta-Oxidation, peroxisome, tri/dihydroxycholestanoyl-CoA => choloyl/chenodeoxycholoyl-CoA (module M00862, partly present)
Step 1: (25S)-3alpha,7alpha,12alpha-Trihydroxy-5beta-cholestan-26-oyl-CoA <=> (24E)-3alpha,7alpha,12alpha-Trihydroxy-5beta-cholest-24-enoyl-CoA. Reaction R08735. No gene is listed for this step.
Step 2: (24E)-3alpha,7alpha,12alpha-Trihydroxy-5beta-cholest-24-enoyl-CoA <=> (24R,25R)-3alpha,7alpha,12alpha,24-Tetrahydroxy-5beta-cholestanoyl-CoA. (24R,25R)-3alpha,7alpha,12alpha,24-Tetrahydroxy-5beta-cholestanoyl-CoA <=> (24E)-3alpha,7alpha,12alpha-Trihydroxy-5beta-cholest-24-enoyl-CoA + H2O (R04813, EC 4.2.1.107). Catalysed by (3R)-3-hydroxyacyl-CoA dehydrogenase / 3a,7a,12a-trihydroxy-5b-cholest-24-enoyl-CoA hydratase / enoyl-CoA hydratase 2: Mfe2.
Step 3: (24R,25R)-3alpha,7alpha,12alpha,24-Tetrahydroxy-5beta-cholestanoyl-CoA <=> 3alpha,7alpha,12alpha-Trihydroxy-5beta-24-oxocholestanoyl-CoA. (24R,25R)-3alpha,7alpha,12alpha,24-Tetrahydroxy-5beta-cholestanoyl-CoA + NAD+ <=> 3alpha,7alpha,12alpha-Trihydroxy-5beta-24-oxocholestanoyl-CoA + NADH + H+ (R04812, EC 1.1.1.-). Catalysed by (3R)-3-hydroxyacyl-CoA dehydrogenase / 3a,7a,12a-trihydroxy-5b-cholest-24-enoyl-CoA hydratase / enoyl-CoA hydratase 2: Mfe2.
Step 4: 3alpha,7alpha,12alpha-Trihydroxy-5beta-24-oxocholestanoyl-CoA <=> Choloyl-CoA. Propanoyl-CoA + Choloyl-CoA <=> CoA + 3alpha,7alpha,12alpha-Trihydroxy-5beta-24-oxocholestanoyl-CoA (R03719, EC 2.3.1.176). Catalysed by sterol carrier protein 2: ScpX.
Step 5: New starting compound: (25S)-3alpha,7alpha-Dihydroxy-5beta-cholestanoyl-CoA <=> (24E)-3alpha,7alpha-Dihydroxy-5beta-cholest-24-enoyl-CoA. Reaction R08740. No gene is listed for this step.
Step 6: (24E)-3alpha,7alpha-Dihydroxy-5beta-cholest-24-enoyl-CoA <=> (24R,25R)-3alpha,7alpha,24-Trihydroxy-5beta-cholestanoyl-CoA. (24E)-3alpha,7alpha-Dihydroxy-5beta-cholest-24-enoyl-CoA + H2O <=> (24R,25R)-3alpha,7alpha,24-Trihydroxy-5beta-cholestanoyl-CoA (R04809, EC 4.2.1.107). Catalysed by (3R)-3-hydroxyacyl-CoA dehydrogenase / 3a,7a,12a-trihydroxy-5b-cholest-24-enoyl-CoA hydratase / enoyl-CoA hydratase 2: Mfe2.
Step 7: (24R,25R)-3alpha,7alpha,24-Trihydroxy-5beta-cholestanoyl-CoA <=> 3alpha,7alpha-Dihydroxy-5beta-24-oxocholestanoyl-CoA. (24R,25R)-3alpha,7alpha,24-Trihydroxy-5beta-cholestanoyl-CoA + NAD+ <=> 3alpha,7alpha-Dihydroxy-5beta-24-oxocholestanoyl-CoA + NADH + H+ (R04810, EC 1.1.1.-). Catalysed by (3R)-3-hydroxyacyl-CoA dehydrogenase / 3a,7a,12a-trihydroxy-5b-cholest-24-enoyl-CoA hydratase / enoyl-CoA hydratase 2: Mfe2.
Step 8: 3alpha,7alpha-Dihydroxy-5beta-24-oxocholestanoyl-CoA <=> Chenodeoxycholoyl-CoA. Propanoyl-CoA + Chenodeoxycholoyl-CoA <=> CoA + 3alpha,7alpha-Dihydroxy-5beta-24-oxocholestanoyl-CoA (R04811, EC 2.3.1.176). Catalysed by sterol carrier protein 2: ScpX.

## Heme biosynthesis, bacteria, glutamyl-tRNA => coproporphyrin III => heme (module M00926, partly present)
Step 1: L-Glutamyl-tRNA(Glu) <=> (S)-4-Amino-5-oxopentanoate. Reaction R04109. No gene is listed for this step.
Step 2: (S)-4-Amino-5-oxopentanoate <=> 5-Aminolevulinate. Reaction R02272. No gene is listed for this step.
Step 3: 5-Aminolevulinate <=> Porphobilinogen. Reaction R00036 (Pbgs), as in step 2 of module M00868.
Step 4: Porphobilinogen <=> Hydroxymethylbilane. Reaction R00084 (Hmbs), as in step 3 of module M00868.
Step 5: Hydroxymethylbilane <=> Uroporphyrinogen III. Reaction R03165 (122252427), as in step 4 of module M00868.
Step 6: Uroporphyrinogen III <=> Coproporphyrinogen III. Reaction R03197 (Urod), as in step 5 of module M00868.
Step 7: Coproporphyrinogen III <=> Coproporphyrin III. Coproporphyrinogen III + 3 Oxygen <=> Coproporphyrin III + 3 Hydrogen peroxide (R04178, EC 1.3.3.15). Catalysed by protoporphyrinogen/coproporphyrinogen III oxidase: Ppox.
Step 8: Coproporphyrin III <=> Fe-coproporphyrin III. Fe-coproporphyrin III + 2 H+ <=> Coproporphyrin III + Fe2+ (R11329, EC 4.99.1.9). Catalysed by protoporphyrin/coproporphyrin ferrochelatase: FeCH.
Step 9: Fe-coproporphyrin III <=> Heme. Reaction R11522. No gene is listed for this step.

## NAD biosynthesis, tryptophan => quinolinate => NAD (module M00912, partly present)
Step 1: L-Tryptophan <=> L-Formylkynurenine. Reaction R00678 (v), as in step 1 of module M00038.
Step 2: L-Formylkynurenine <=> L-Kynurenine. Reaction R01959 (122260127, KFase), as in step 2 of module M00038.
Step 3: L-Kynurenine <=> 3-Hydroxy-L-kynurenine. Reaction R01960 (cn), as in step 3 of module M00038.
Step 4: 3-Hydroxy-L-kynurenine <=> 3-Hydroxyanthranilate. Reaction R02668. No gene is listed for this step.
Step 5: 3-Hydroxyanthranilate <=> 2-Amino-3-carboxymuconate semialdehyde. Reaction R02665 (122250570), as in step 5 of module M00038.
Step 6: 2-Amino-3-carboxymuconate semialdehyde <=> Quinolinate. Quinolinate + H2O <=> 2-Amino-3-carboxymuconate semialdehyde (R04293). Non-enzymatic.
Step 7: Quinolinate <=> Nicotinate D-ribonucleotide. Reaction R03348. No gene is listed for this step.
Step 8: Nicotinate D-ribonucleotide <=> Deamino-NAD+. ATP + Nicotinate D-ribonucleotide <=> Diphosphate + Deamino-NAD+ (R03005, EC 2.7.7.1, 2.7.7.18). Catalysed by nicotinamide mononucleotide adenylyltransferase: Nmnat (122262456).
Step 9: Deamino-NAD+ <=> NAD+. ATP + Deamino-NAD+ + L-Glutamine + H2O <=> AMP + Diphosphate + NAD+ + L-Glutamate (R00257, EC 6.3.5.1). Catalysed by NAD+ synthase (glutamine-hydrolysing): 122249595, LOC122254279 (122254279), LOC122254743 (122254743).

## Malonate semialdehyde pathway, propanoyl-CoA => acetyl-CoA (module M00013, partly present)
Step 1: Propanoyl-CoA <=> Propenoyl-CoA. Propanoyl-CoA + Oxygen <=> Propenoyl-CoA + Hydrogen peroxide (R12356, EC 1.3.3.6). Catalysed by acyl-CoA oxidase: ACOX1, 122261752.
Step 2: Propenoyl-CoA <=> 3-Hydroxypropionyl-CoA. 3-Hydroxypropionyl-CoA <=> Propenoyl-CoA + H2O (R03045, EC 4.2.1.17). Catalysed by enoyl-CoA hydratase: Echs1; enoyl-CoA hydratase / long-chain 3-hydroxyacyl-CoA dehydrogenase: Mtpalpha.
Step 3: 3-Hydroxypropionyl-CoA <=> 3-Hydroxypropanoate. 3-Hydroxypropanoate + CoA <=> 3-Hydroxypropionyl-CoA + H2O (R03158, EC 3.1.2.4). Catalysed by 3-hydroxyisobutyryl-CoA hydrolase: Hibch (122255194).
Step 4: 3-Hydroxypropanoate <=> 3-Oxopropanoate. Reaction R01608. No gene is listed for this step.
Step 5: 3-Oxopropanoate <=> Acetyl-CoA. 3-Oxopropanoate + CoA + NAD+ <=> Acetyl-CoA + CO2 + NADH + H+ (R00705, EC 1.2.1.18, 1.2.1.27). Catalysed by malonate-semialdehyde dehydrogenase (acetylating) / methylmalonate-semialdehyde dehydrogenase: 122257039. Alternatively: 3-Oxopropanoate + CoA + NADP+ <=> Acetyl-CoA + CO2 + NADPH + H+ (R00706, EC 1.2.1.18). Catalysed by malonate-semialdehyde dehydrogenase (acetylating) / methylmalonate-semialdehyde dehydrogenase: 122257039.

## NAD biosynthesis, aspartate => quinolinate => NAD (module M00115, partly present)
Step 1: L-Aspartate <=> Iminoaspartate. L-Aspartate + NAD+ <=> Iminoaspartate + NADH + H+ (R07410, EC 1.4.1.21). Catalysed by aspartate dehydrogenase: 122261940. Alternatively: L-Aspartate + NADP+ <=> Iminoaspartate + NADPH + H+ (R07407, EC 1.4.1.21). Catalysed by aspartate dehydrogenase: 122261940.
Step 2: Iminoaspartate <=> Quinolinate. Reaction R04292. No gene is listed for this step.
